Generic genome-scale metabolic model of Homo sapiens (QuantitativeBiology/ai-hackathon-humangem): Transport reactions (part 8 of 23)
Organism: Homo sapiens
4018 reactions and 538 genes.

reaction | equation | compartment | EC | gene rule | PMID
MAR06126: transport of glutathionyl-leukotriene C4 (cytosol to extracellular) | glutathionyl-leukotriene C4 [cytosol] + HCO3- [cytosol] + leukotriene C4 [extracellular] <-> glutathionyl-leukotriene C4 [extracellular] + HCO3- [extracellular] + leukotriene C4 [cytosol] | several | - | SLCO1B1 | 14579113, 11076396
MAR06133: transport of dehydroepiandrosterone sulfate (cytosol to extracellular) | dehydroepiandrosterone sulfate [extracellular] + glutathionyl-leukotriene C4 [cytosol] + HCO3- [cytosol] <-> dehydroepiandrosterone sulfate [cytosol] + glutathionyl-leukotriene C4 [extracellular] + HCO3- [extracellular] | several | - | SLCO1B1 | 14579113, 11076396
MAR06134: transport of dehydroepiandrosterone sulfate (cytosol to extracellular) | dehydroepiandrosterone sulfate [extracellular] + HCO3- [cytosol] + S-glutathionyl-2-4-dinitrobenzene [cytosol] <-> dehydroepiandrosterone sulfate [cytosol] + HCO3- [extracellular] + S-glutathionyl-2-4-dinitrobenzene [extracellular] | several | - | SLCO1B1 | 14579113, 11076396
MAR06135: transport of dehydroepiandrosterone sulfate (cytosol to extracellular) | dehydroepiandrosterone sulfate [extracellular] + HCO3- [cytosol] + S-glutathionyl-ethacrynic acid [cytosol] <-> dehydroepiandrosterone sulfate [cytosol] + HCO3- [extracellular] + S-glutathionyl-ethacrynic acid [extracellular] | several | - | SLCO1B1 | 14579113, 11076396
MAR07951: transport of dehydroepiandrosterone sulfate (cytosol to endoplasmic reticulum) | dehydroepiandrosterone sulfate [cytosol] <-> dehydroepiandrosterone sulfate [endoplasmic reticulum] | several | - | - | -
MAR09877: Dhea Transport by ABCa11 | ATP [cytosol] + dehydroepiandrosterone sulfate [cytosol] + H2O [cytosol] -> ADP [cytosol] + dehydroepiandrosterone sulfate [extracellular] + H+ [cytosol] + Pi [cytosol] | several | - | ABCC11 | -
MAR06249: transport of dehydroepiandrosterone sulfate (cytosol to extracellular) | dehydroepiandrosterone sulfate [extracellular] -> dehydroepiandrosterone sulfate [cytosol] | several | - | ABCC11 or SLCO2B1 | 12883891, 12856180, 11023036, 1554704, 18021224, 4553030, 793184, 8725559, 8781017, 12739169
MAR08847: transport of dehydroepiandrosterone sulfate (cytosol to extracellular) | dehydroepiandrosterone sulfate [extracellular] + HCO3- [cytosol] -> dehydroepiandrosterone sulfate [cytosol] + HCO3- [extracellular] | several | - | SLCO1A2 or SLCO1B3 or SLCO1B1 or SLCO2B1 | -
MAR06127: transport of leukotriene C4 (cytosol to extracellular) | HCO3- [cytosol] + leukotriene C4 [extracellular] + S-glutathionyl-2-4-dinitrobenzene [cytosol] <-> HCO3- [extracellular] + leukotriene C4 [cytosol] + S-glutathionyl-2-4-dinitrobenzene [extracellular] | several | - | SLCO1B1 | 14579113, 11076396
MAR06128: transport of leukotriene C4 (cytosol to extracellular) | HCO3- [cytosol] + leukotriene C4 [extracellular] + S-glutathionyl-ethacrynic acid [cytosol] <-> HCO3- [extracellular] + leukotriene C4 [cytosol] + S-glutathionyl-ethacrynic acid [extracellular] | several | - | SLCO1B1 | 14579113, 11076396
MAR06139: transport of glutathionyl-leukotriene C4 and LTD4 (cytosol to extracellular) | glutathionyl-leukotriene C4 [cytosol] + HCO3- [cytosol] + LTD4 [extracellular] <-> glutathionyl-leukotriene C4 [extracellular] + HCO3- [extracellular] + LTD4 [cytosol] | several | - | SLCO1B1 | 14579113, 11076396
MAR06145: transport of glutathionyl-leukotriene C4 (cytosol to extracellular) | glutathionyl-leukotriene C4 [cytosol] + HCO3- [cytosol] + thromboxane B2 [extracellular] <-> glutathionyl-leukotriene C4 [extracellular] + HCO3- [extracellular] + thromboxane B2 [cytosol] | several | - | SLCO1B1 | 14579113, 11076396
MAR06148: transport of glutathionyl-leukotriene C4 (cytosol to extracellular) | glutathionyl-leukotriene C4 [cytosol] + HCO3- [cytosol] + leukotriene A4 [extracellular] <-> glutathionyl-leukotriene C4 [extracellular] + HCO3- [extracellular] + leukotriene A4 [cytosol] | several | - | SLCO1B1 | 14579113, 11076396
MAR06151: transport of glutathionyl-leukotriene C4 (cytosol to extracellular) | glutathionyl-leukotriene C4 [cytosol] + HCO3- [cytosol] + leukotriene B4 [extracellular] <-> glutathionyl-leukotriene C4 [extracellular] + HCO3- [extracellular] + leukotriene B4 [cytosol] | several | - | SLCO1B1 | 14579113, 11076396
MAR06154: transport of glutathionyl-leukotriene C4 (cytosol to extracellular) | glutathionyl-leukotriene C4 [cytosol] + HCO3- [cytosol] + leukotriene E4 [extracellular] <-> glutathionyl-leukotriene C4 [extracellular] + HCO3- [extracellular] + leukotriene E4 [cytosol] | several | - | SLCO1B1 | 14579113, 11076396
MAR06157: transport of glutathionyl-leukotriene C4 (cytosol to extracellular) | glutathionyl-leukotriene C4 [cytosol] + HCO3- [cytosol] + leukotriene F4 [extracellular] <-> glutathionyl-leukotriene C4 [extracellular] + HCO3- [extracellular] + leukotriene F4 [cytosol] | several | - | SLCO1B1 | 14579113, 11076396
MAR06163: transport of glutathionyl-leukotriene C4 (cytosol to extracellular) | glutathionyl-leukotriene C4 [cytosol] + HCO3- [cytosol] + prostaglandin A1 [extracellular] <-> glutathionyl-leukotriene C4 [extracellular] + HCO3- [extracellular] + prostaglandin A1 [cytosol] | several | - | SLCO1B1 | 14579113, 11076396
MAR06166: transport of glutathionyl-leukotriene C4 (cytosol to extracellular) | glutathionyl-leukotriene C4 [cytosol] + HCO3- [cytosol] + prostaglandin A2 [extracellular] <-> glutathionyl-leukotriene C4 [extracellular] + HCO3- [extracellular] + prostaglandin A2 [cytosol] | several | - | SLCO1B1 | 14579113, 11076396
MAR06169: transport of glutathionyl-leukotriene C4 (cytosol to extracellular) | glutathionyl-leukotriene C4 [cytosol] + HCO3- [cytosol] + prostaglandin B1 [extracellular] <-> glutathionyl-leukotriene C4 [extracellular] + HCO3- [extracellular] + prostaglandin B1 [cytosol] | several | - | SLCO1B1 | 14579113, 11076396
MAR06172: transport of glutathionyl-leukotriene C4 (cytosol to extracellular) | glutathionyl-leukotriene C4 [cytosol] + HCO3- [cytosol] + prostaglandin B2 [extracellular] <-> glutathionyl-leukotriene C4 [extracellular] + HCO3- [extracellular] + prostaglandin B2 [cytosol] | several | - | SLCO1B1 | 14579113, 11076396
MAR06175: transport of glutathionyl-leukotriene C4 (cytosol to extracellular) | glutathionyl-leukotriene C4 [cytosol] + HCO3- [cytosol] + prostaglandin C1 [extracellular] <-> glutathionyl-leukotriene C4 [extracellular] + HCO3- [extracellular] + prostaglandin C1 [cytosol] | several | - | SLCO1B1 | 14579113, 11076396
MAR06178: transport of glutathionyl-leukotriene C4 (cytosol to extracellular) | glutathionyl-leukotriene C4 [cytosol] + HCO3- [cytosol] + prostaglandin C2 [extracellular] <-> glutathionyl-leukotriene C4 [extracellular] + HCO3- [extracellular] + prostaglandin C2 [cytosol] | several | - | SLCO1B1 | 14579113, 11076396
MAR06181: transport of glutathionyl-leukotriene C4 (cytosol to extracellular) | glutathionyl-leukotriene C4 [cytosol] + HCO3- [cytosol] + prostaglandin D1 [extracellular] <-> glutathionyl-leukotriene C4 [extracellular] + HCO3- [extracellular] + prostaglandin D1 [cytosol] | several | - | SLCO1B1 | 14579113, 11076396
MAR06184: transport of glutathionyl-leukotriene C4 (cytosol to extracellular) | glutathionyl-leukotriene C4 [cytosol] + HCO3- [cytosol] + prostaglandin D2 [extracellular] <-> glutathionyl-leukotriene C4 [extracellular] + HCO3- [extracellular] + prostaglandin D2 [cytosol] | several | - | SLCO1B1 | 14579113, 11076396
MAR06187: transport of glutathionyl-leukotriene C4 (cytosol to extracellular) | glutathionyl-leukotriene C4 [cytosol] + HCO3- [cytosol] + prostaglandin D3 [extracellular] <-> glutathionyl-leukotriene C4 [extracellular] + HCO3- [extracellular] + prostaglandin D3 [cytosol] | several | - | SLCO1B1 | 14579113, 11076396
MAR06190: transport of glutathionyl-leukotriene C4 (cytosol to extracellular) | glutathionyl-leukotriene C4 [cytosol] + HCO3- [cytosol] + prostaglandin E1 [extracellular] <-> glutathionyl-leukotriene C4 [extracellular] + HCO3- [extracellular] + prostaglandin E1 [cytosol] | several | - | SLCO1B1 | 14579113, 11076396
MAR06193: transport of glutathionyl-leukotriene C4 (cytosol to extracellular) | glutathionyl-leukotriene C4 [cytosol] + HCO3- [cytosol] + prostaglandin E3 [extracellular] <-> glutathionyl-leukotriene C4 [extracellular] + HCO3- [extracellular] + prostaglandin E3 [cytosol] | several | - | SLCO1B1 | 14579113, 11076396
MAR06196: transport of glutathionyl-leukotriene C4 (cytosol to extracellular) | glutathionyl-leukotriene C4 [cytosol] + HCO3- [cytosol] + prostaglandin F1alpha [extracellular] <-> glutathionyl-leukotriene C4 [extracellular] + HCO3- [extracellular] + prostaglandin F1alpha [cytosol] | several | - | SLCO1B1 | 14579113, 11076396
MAR06199: transport of glutathionyl-leukotriene C4 (cytosol to extracellular) | glutathionyl-leukotriene C4 [cytosol] + HCO3- [cytosol] + prostaglandin F2alpha [extracellular] <-> glutathionyl-leukotriene C4 [extracellular] + HCO3- [extracellular] + prostaglandin F2alpha [cytosol] | several | - | SLCO1B1 | 14579113, 11076396
MAR06202: transport of glutathionyl-leukotriene C4 (cytosol to extracellular) | glutathionyl-leukotriene C4 [cytosol] + HCO3- [cytosol] + prostaglandin F2beta [extracellular] <-> glutathionyl-leukotriene C4 [extracellular] + HCO3- [extracellular] + prostaglandin F2beta [cytosol] | several | - | SLCO1B1 | 14579113, 11076396
MAR06205: transport of glutathionyl-leukotriene C4 (cytosol to extracellular) | glutathionyl-leukotriene C4 [cytosol] + HCO3- [cytosol] + prostaglandin G2 [extracellular] <-> glutathionyl-leukotriene C4 [extracellular] + HCO3- [extracellular] + prostaglandin G2 [cytosol] | several | - | SLCO1B1 | 14579113, 11076396
MAR06208: transport of glutathionyl-leukotriene C4 (cytosol to extracellular) | glutathionyl-leukotriene C4 [cytosol] + HCO3- [cytosol] + prostaglandin H2 [extracellular] <-> glutathionyl-leukotriene C4 [extracellular] + HCO3- [extracellular] + prostaglandin H2 [cytosol] | several | - | SLCO1B1 | 14579113, 11076396
MAR06211: transport of glutathionyl-leukotriene C4 (cytosol to extracellular) | glutathionyl-leukotriene C4 [cytosol] + HCO3- [cytosol] + prostaglandin I2 [extracellular] <-> glutathionyl-leukotriene C4 [extracellular] + HCO3- [extracellular] + prostaglandin I2 [cytosol] | several | - | SLCO1B1 | 14579113, 11076396
MAR06140: transport of LTD4 (cytosol to extracellular) | HCO3- [cytosol] + LTD4 [extracellular] + S-glutathionyl-2-4-dinitrobenzene [cytosol] <-> HCO3- [extracellular] + LTD4 [cytosol] + S-glutathionyl-2-4-dinitrobenzene [extracellular] | several | - | SLCO1B1 | 14579113, 11076396
MAR06141: transport of LTD4 and S-glutathionyl-ethacrynic acid (cytosol to extracellular) | HCO3- [cytosol] + LTD4 [extracellular] + S-glutathionyl-ethacrynic acid [cytosol] <-> HCO3- [extracellular] + LTD4 [cytosol] + S-glutathionyl-ethacrynic acid [extracellular] | several | - | SLCO1B1 | 14579113, 11076396
MAR06146: transport of S-glutathionyl-2-4-dinitrobenzene (cytosol to extracellular) | HCO3- [cytosol] + S-glutathionyl-2-4-dinitrobenzene [cytosol] + thromboxane B2 [extracellular] <-> HCO3- [extracellular] + S-glutathionyl-2-4-dinitrobenzene [extracellular] + thromboxane B2 [cytosol] | several | - | SLCO1B1 | 14579113, 11076396
MAR06147: transport of S-glutathionyl-ethacrynic acid (cytosol to extracellular) | HCO3- [cytosol] + S-glutathionyl-ethacrynic acid [cytosol] + thromboxane B2 [extracellular] <-> HCO3- [extracellular] + S-glutathionyl-ethacrynic acid [extracellular] + thromboxane B2 [cytosol] | several | - | SLCO1B1 | 14579113, 11076396
MAR06149: transport of leukotriene A4 (cytosol to extracellular) | HCO3- [cytosol] + leukotriene A4 [extracellular] + S-glutathionyl-2-4-dinitrobenzene [cytosol] <-> HCO3- [extracellular] + leukotriene A4 [cytosol] + S-glutathionyl-2-4-dinitrobenzene [extracellular] | several | - | SLCO1B1 | 14579113, 11076396
MAR06150: transport of leukotriene A4 (cytosol to extracellular) | HCO3- [cytosol] + leukotriene A4 [extracellular] + S-glutathionyl-ethacrynic acid [cytosol] <-> HCO3- [extracellular] + leukotriene A4 [cytosol] + S-glutathionyl-ethacrynic acid [extracellular] | several | - | SLCO1B1 | 14579113, 11076396
MAR06152: transport of leukotriene B4 (cytosol to extracellular) | HCO3- [cytosol] + leukotriene B4 [extracellular] + S-glutathionyl-2-4-dinitrobenzene [cytosol] <-> HCO3- [extracellular] + leukotriene B4 [cytosol] + S-glutathionyl-2-4-dinitrobenzene [extracellular] | several | - | SLCO1B1 | 14579113, 11076396
MAR06153: transport of leukotriene B4 (cytosol to extracellular) | HCO3- [cytosol] + leukotriene B4 [extracellular] + S-glutathionyl-ethacrynic acid [cytosol] <-> HCO3- [extracellular] + leukotriene B4 [cytosol] + S-glutathionyl-ethacrynic acid [extracellular] | several | - | SLCO1B1 | 14579113, 11076396
MAR06155: transport of leukotriene E4 (cytosol to extracellular) | HCO3- [cytosol] + leukotriene E4 [extracellular] + S-glutathionyl-2-4-dinitrobenzene [cytosol] <-> HCO3- [extracellular] + leukotriene E4 [cytosol] + S-glutathionyl-2-4-dinitrobenzene [extracellular] | several | - | SLCO1B1 | 14579113, 11076396
MAR06156: transport of leukotriene E4 (cytosol to extracellular) | HCO3- [cytosol] + leukotriene E4 [extracellular] + S-glutathionyl-ethacrynic acid [cytosol] <-> HCO3- [extracellular] + leukotriene E4 [cytosol] + S-glutathionyl-ethacrynic acid [extracellular] | several | - | SLCO1B1 | 14579113, 11076396
MAR06158: transport of leukotriene F4 (cytosol to extracellular) | HCO3- [cytosol] + leukotriene F4 [extracellular] + S-glutathionyl-2-4-dinitrobenzene [cytosol] <-> HCO3- [extracellular] + leukotriene F4 [cytosol] + S-glutathionyl-2-4-dinitrobenzene [extracellular] | several | - | SLCO1B1 | 14579113, 11076396
MAR06159: transport of leukotriene F4 (cytosol to extracellular) | HCO3- [cytosol] + leukotriene F4 [extracellular] + S-glutathionyl-ethacrynic acid [cytosol] <-> HCO3- [extracellular] + leukotriene F4 [cytosol] + S-glutathionyl-ethacrynic acid [extracellular] | several | - | SLCO1B1 | 14579113, 11076396
MAR06164: transport of prostaglandin A1 (cytosol to extracellular) | HCO3- [cytosol] + prostaglandin A1 [extracellular] + S-glutathionyl-2-4-dinitrobenzene [cytosol] <-> HCO3- [extracellular] + prostaglandin A1 [cytosol] + S-glutathionyl-2-4-dinitrobenzene [extracellular] | several | - | SLCO1B1 | 14579113, 11076396
MAR06165: transport of prostaglandin A1 (cytosol to extracellular) | HCO3- [cytosol] + prostaglandin A1 [extracellular] + S-glutathionyl-ethacrynic acid [cytosol] <-> HCO3- [extracellular] + prostaglandin A1 [cytosol] + S-glutathionyl-ethacrynic acid [extracellular] | several | - | SLCO1B1 | 14579113, 11076396
MAR06167: transport of prostaglandin A2 (cytosol to extracellular) | HCO3- [cytosol] + prostaglandin A2 [extracellular] + S-glutathionyl-2-4-dinitrobenzene [cytosol] <-> HCO3- [extracellular] + prostaglandin A2 [cytosol] + S-glutathionyl-2-4-dinitrobenzene [extracellular] | several | - | SLCO1B1 | 14579113, 11076396
MAR06168: transport of prostaglandin A2 (cytosol to extracellular) | HCO3- [cytosol] + prostaglandin A2 [extracellular] + S-glutathionyl-ethacrynic acid [cytosol] <-> HCO3- [extracellular] + prostaglandin A2 [cytosol] + S-glutathionyl-ethacrynic acid [extracellular] | several | - | SLCO1B1 | 14579113, 11076396
MAR06170: transport of prostaglandin B1 (cytosol to extracellular) | HCO3- [cytosol] + prostaglandin B1 [extracellular] + S-glutathionyl-2-4-dinitrobenzene [cytosol] <-> HCO3- [extracellular] + prostaglandin B1 [cytosol] + S-glutathionyl-2-4-dinitrobenzene [extracellular] | several | - | SLCO1B1 | 14579113, 11076396
MAR06171: transport of prostaglandin B1 (cytosol to extracellular) | HCO3- [cytosol] + prostaglandin B1 [extracellular] + S-glutathionyl-ethacrynic acid [cytosol] <-> HCO3- [extracellular] + prostaglandin B1 [cytosol] + S-glutathionyl-ethacrynic acid [extracellular] | several | - | SLCO1B1 | 14579113, 11076396
MAR06173: transport of prostaglandin B2 (cytosol to extracellular) | HCO3- [cytosol] + prostaglandin B2 [extracellular] + S-glutathionyl-2-4-dinitrobenzene [cytosol] <-> HCO3- [extracellular] + prostaglandin B2 [cytosol] + S-glutathionyl-2-4-dinitrobenzene [extracellular] | several | - | SLCO1B1 | 14579113, 11076396
MAR06174: transport of prostaglandin B2 (cytosol to extracellular) | HCO3- [cytosol] + prostaglandin B2 [extracellular] + S-glutathionyl-ethacrynic acid [cytosol] <-> HCO3- [extracellular] + prostaglandin B2 [cytosol] + S-glutathionyl-ethacrynic acid [extracellular] | several | - | SLCO1B1 | 14579113, 11076396
MAR06176: transport of prostaglandin C1 (cytosol to extracellular) | HCO3- [cytosol] + prostaglandin C1 [extracellular] + S-glutathionyl-2-4-dinitrobenzene [cytosol] <-> HCO3- [extracellular] + prostaglandin C1 [cytosol] + S-glutathionyl-2-4-dinitrobenzene [extracellular] | several | - | SLCO1B1 | 14579113, 11076396
MAR06177: transport of prostaglandin C1 (cytosol to extracellular) | HCO3- [cytosol] + prostaglandin C1 [extracellular] + S-glutathionyl-ethacrynic acid [cytosol] <-> HCO3- [extracellular] + prostaglandin C1 [cytosol] + S-glutathionyl-ethacrynic acid [extracellular] | several | - | SLCO1B1 | 14579113, 11076396
MAR06179: transport of prostaglandin C2 (cytosol to extracellular) | HCO3- [cytosol] + prostaglandin C2 [extracellular] + S-glutathionyl-2-4-dinitrobenzene [cytosol] <-> HCO3- [extracellular] + prostaglandin C2 [cytosol] + S-glutathionyl-2-4-dinitrobenzene [extracellular] | several | - | SLCO1B1 | 14579113, 11076396
MAR06180: transport of prostaglandin C2 (cytosol to extracellular) | HCO3- [cytosol] + prostaglandin C2 [extracellular] + S-glutathionyl-ethacrynic acid [cytosol] <-> HCO3- [extracellular] + prostaglandin C2 [cytosol] + S-glutathionyl-ethacrynic acid [extracellular] | several | - | SLCO1B1 | 14579113, 11076396
MAR06182: transport of prostaglandin D1 (cytosol to extracellular) | HCO3- [cytosol] + prostaglandin D1 [extracellular] + S-glutathionyl-2-4-dinitrobenzene [cytosol] <-> HCO3- [extracellular] + prostaglandin D1 [cytosol] + S-glutathionyl-2-4-dinitrobenzene [extracellular] | several | - | SLCO1B1 | 14579113, 11076396
MAR06183: transport of prostaglandin D1 (cytosol to extracellular) | HCO3- [cytosol] + prostaglandin D1 [extracellular] + S-glutathionyl-ethacrynic acid [cytosol] <-> HCO3- [extracellular] + prostaglandin D1 [cytosol] + S-glutathionyl-ethacrynic acid [extracellular] | several | - | SLCO1B1 | 14579113, 11076396
MAR06185: transport of prostaglandin D2 (cytosol to extracellular) | HCO3- [cytosol] + prostaglandin D2 [extracellular] + S-glutathionyl-2-4-dinitrobenzene [cytosol] <-> HCO3- [extracellular] + prostaglandin D2 [cytosol] + S-glutathionyl-2-4-dinitrobenzene [extracellular] | several | - | SLCO1B1 | 14579113, 11076396
MAR06186: transport of prostaglandin D2 (cytosol to extracellular) | HCO3- [cytosol] + prostaglandin D2 [extracellular] + S-glutathionyl-ethacrynic acid [cytosol] <-> HCO3- [extracellular] + prostaglandin D2 [cytosol] + S-glutathionyl-ethacrynic acid [extracellular] | several | - | SLCO1B1 | 14579113, 11076396
MAR06188: transport of prostaglandin D3 (cytosol to extracellular) | HCO3- [cytosol] + prostaglandin D3 [extracellular] + S-glutathionyl-2-4-dinitrobenzene [cytosol] <-> HCO3- [extracellular] + prostaglandin D3 [cytosol] + S-glutathionyl-2-4-dinitrobenzene [extracellular] | several | - | SLCO1B1 | 14579113, 11076396
MAR06189: transport of prostaglandin D3 (cytosol to extracellular) | HCO3- [cytosol] + prostaglandin D3 [extracellular] + S-glutathionyl-ethacrynic acid [cytosol] <-> HCO3- [extracellular] + prostaglandin D3 [cytosol] + S-glutathionyl-ethacrynic acid [extracellular] | several | - | SLCO1B1 | 14579113, 11076396
MAR06191: transport of prostaglandin E1 (cytosol to extracellular) | HCO3- [cytosol] + prostaglandin E1 [extracellular] + S-glutathionyl-2-4-dinitrobenzene [cytosol] <-> HCO3- [extracellular] + prostaglandin E1 [cytosol] + S-glutathionyl-2-4-dinitrobenzene [extracellular] | several | - | SLCO1B1 | 14579113, 11076396
MAR06192: transport of prostaglandin E1 (cytosol to extracellular) | HCO3- [cytosol] + prostaglandin E1 [extracellular] + S-glutathionyl-ethacrynic acid [cytosol] <-> HCO3- [extracellular] + prostaglandin E1 [cytosol] + S-glutathionyl-ethacrynic acid [extracellular] | several | - | SLCO1B1 | 14579113, 11076396
MAR06194: transport of prostaglandin E3 (cytosol to extracellular) | HCO3- [cytosol] + prostaglandin E3 [extracellular] + S-glutathionyl-2-4-dinitrobenzene [cytosol] <-> HCO3- [extracellular] + prostaglandin E3 [cytosol] + S-glutathionyl-2-4-dinitrobenzene [extracellular] | several | - | SLCO1B1 | 14579113, 11076396
MAR06195: transport of prostaglandin E3 (cytosol to extracellular) | HCO3- [cytosol] + prostaglandin E3 [extracellular] + S-glutathionyl-ethacrynic acid [cytosol] <-> HCO3- [extracellular] + prostaglandin E3 [cytosol] + S-glutathionyl-ethacrynic acid [extracellular] | several | - | SLCO1B1 | 14579113, 11076396
MAR06197: transport of prostaglandin F1alpha (cytosol to extracellular) | HCO3- [cytosol] + prostaglandin F1alpha [extracellular] + S-glutathionyl-2-4-dinitrobenzene [cytosol] <-> HCO3- [extracellular] + prostaglandin F1alpha [cytosol] + S-glutathionyl-2-4-dinitrobenzene [extracellular] | several | - | SLCO1B1 | 14579113, 11076396
MAR06198: transport of prostaglandin F1alpha (cytosol to extracellular) | HCO3- [cytosol] + prostaglandin F1alpha [extracellular] + S-glutathionyl-ethacrynic acid [cytosol] <-> HCO3- [extracellular] + prostaglandin F1alpha [cytosol] + S-glutathionyl-ethacrynic acid [extracellular] | several | - | SLCO1B1 | 14579113, 11076396
MAR06200: transport of prostaglandin F2alpha (cytosol to extracellular) | HCO3- [cytosol] + prostaglandin F2alpha [extracellular] + S-glutathionyl-2-4-dinitrobenzene [cytosol] <-> HCO3- [extracellular] + prostaglandin F2alpha [cytosol] + S-glutathionyl-2-4-dinitrobenzene [extracellular] | several | - | SLCO1B1 | 14579113, 11076396
MAR06201: transport of prostaglandin F2alpha (cytosol to extracellular) | HCO3- [cytosol] + prostaglandin F2alpha [extracellular] + S-glutathionyl-ethacrynic acid [cytosol] <-> HCO3- [extracellular] + prostaglandin F2alpha [cytosol] + S-glutathionyl-ethacrynic acid [extracellular] | several | - | SLCO1B1 | 14579113, 11076396
MAR06203: transport of prostaglandin F2beta (cytosol to extracellular) | HCO3- [cytosol] + prostaglandin F2beta [extracellular] + S-glutathionyl-2-4-dinitrobenzene [cytosol] <-> HCO3- [extracellular] + prostaglandin F2beta [cytosol] + S-glutathionyl-2-4-dinitrobenzene [extracellular] | several | - | SLCO1B1 | 14579113, 11076396
MAR06204: transport of prostaglandin F2beta (cytosol to extracellular) | HCO3- [cytosol] + prostaglandin F2beta [extracellular] + S-glutathionyl-ethacrynic acid [cytosol] <-> HCO3- [extracellular] + prostaglandin F2beta [cytosol] + S-glutathionyl-ethacrynic acid [extracellular] | several | - | SLCO1B1 | 14579113, 11076396
MAR06206: transport of prostaglandin G2 (cytosol to extracellular) | HCO3- [cytosol] + prostaglandin G2 [extracellular] + S-glutathionyl-2-4-dinitrobenzene [cytosol] <-> HCO3- [extracellular] + prostaglandin G2 [cytosol] + S-glutathionyl-2-4-dinitrobenzene [extracellular] | several | - | SLCO1B1 | 14579113, 11076396
MAR06207: transport of prostaglandin G2 (cytosol to extracellular) | HCO3- [cytosol] + prostaglandin G2 [extracellular] + S-glutathionyl-ethacrynic acid [cytosol] <-> HCO3- [extracellular] + prostaglandin G2 [cytosol] + S-glutathionyl-ethacrynic acid [extracellular] | several | - | SLCO1B1 | 14579113, 11076396
MAR06209: transport of prostaglandin H2 (cytosol to extracellular) | HCO3- [cytosol] + prostaglandin H2 [extracellular] + S-glutathionyl-2-4-dinitrobenzene [cytosol] <-> HCO3- [extracellular] + prostaglandin H2 [cytosol] + S-glutathionyl-2-4-dinitrobenzene [extracellular] | several | - | SLCO1B1 | 14579113, 11076396
MAR06210: transport of prostaglandin H2 (cytosol to extracellular) | HCO3- [cytosol] + prostaglandin H2 [extracellular] + S-glutathionyl-ethacrynic acid [cytosol] <-> HCO3- [extracellular] + prostaglandin H2 [cytosol] + S-glutathionyl-ethacrynic acid [extracellular] | several | - | SLCO1B1 | 14579113, 11076396
MAR06212: transport of prostaglandin I2 (cytosol to extracellular) | HCO3- [cytosol] + prostaglandin I2 [extracellular] + S-glutathionyl-2-4-dinitrobenzene [cytosol] <-> HCO3- [extracellular] + prostaglandin I2 [cytosol] + S-glutathionyl-2-4-dinitrobenzene [extracellular] | several | - | SLCO1B1 | 14579113, 11076396
MAR06213: transport of prostaglandin I2 (cytosol to extracellular) | HCO3- [cytosol] + prostaglandin I2 [extracellular] + S-glutathionyl-ethacrynic acid [cytosol] <-> HCO3- [extracellular] + prostaglandin I2 [cytosol] + S-glutathionyl-ethacrynic acid [extracellular] | several | - | SLCO1B1 | 14579113, 11076396
MAR09112: Transport of Phosphoenolpyruvate | HCO3- [extracellular] + PEP [cytosol] <-> HCO3- [cytosol] + PEP [extracellular] | several | 1.5.1.2 | - | -
MAR01878: transport of taurocholate (cytosol to extracellular) | HCO3- [cytosol] + taurocholate [extracellular] -> HCO3- [extracellular] + taurocholate [cytosol] | several | - | SLCO1A2 or SLCO4A1 or SLCO1B3 or SLCO1B1 | -
MAR09885: Folate Transport by OATP | folate [extracellular] + HCO3- [cytosol] <-> folate [cytosol] + HCO3- [extracellular] | several | - | SLCO1A2 or SLCO1B1 | -
MAR01047: Folate Transport via Anion Antiport | folate [extracellular] + H2O [cytosol] <-> folate [cytosol] + H2O [extracellular] | several | 3.1.3.11 | SLC19A1 | 11375437, 14770311
MAR05006: transport of folate (cytosol to mitochondria) | folate [cytosol] -> folate [mitochondria] | several | - | - | 14739191, 14977409, 14998787, 16109384, 16171773, 16750224
MAR07684: transport of folate and hydroxide (cytosol to extracellular) | folate [cytosol] + hydroxide [extracellular] <-> folate [extracellular] + hydroxide [cytosol] | several | - | SLC19A1 | 9602167
MAR05007: transport of folate (cytosol to extracellular) | folate [extracellular] -> folate [cytosol] | several | - | FOLR1 or FOLR3 or FOLR2 | 14739191, 14977409, 14998787, 16109384, 16171773, 16750224
MAR09882: Folate Transport by ABCa11 | ATP [cytosol] + folate [cytosol] + H2O [cytosol] -> ADP [cytosol] + folate [extracellular] + H+ [cytosol] + Pi [cytosol] | several | - | ABCC2 or ABCC1 or ABCC5 or ABCG2 or ABCC4 | -
MAR06893: Transport of Folate | folate [extracellular] + H+ [extracellular] -> folate [cytosol] + H+ [cytosol] | several | - | SLC46A1 | 19762432
MAR09884: Folate Transport by Oats | folate [extracellular] + sulfate [cytosol] <-> folate [cytosol] + sulfate [extracellular] | several | - | SLC22A7 or SLC22A8 | -
MAR01914: transport of sulfate (cytosol to extracellular) | HCO3- [cytosol] + sulfate [extracellular] -> HCO3- [extracellular] + sulfate [cytosol] | several | - | SLC26A8 or SLC26A1 or SLC26A2 or SLC26A9 or SLC26A11 | 12759755
MAR10015: Transport of Deoxycholate, Antiport with Bicarbonate | 3alpha,12alpha-dihydroxy-5beta-cholanate [cytosol] + HCO3- [extracellular] <-> 3alpha,12alpha-dihydroxy-5beta-cholanate [extracellular] + HCO3- [cytosol] | several | - | - | 9334206
MAR02225: Free Diffusion | HCO3- [cytosol] <-> HCO3- [mitochondria] | several | - | - | 911815
MAR04946: transport of sulfate (cytosol to extracellular) | 2 HCO3- [cytosol] + sulfate [extracellular] -> 2 HCO3- [extracellular] + sulfate [cytosol] | several | - | SLC26A8 or SLC26A1 or SLC26A7 or SLC26A2 or SLC26A9 or SLC26A11 | 12759755
MAR10021: Transport of Taurodeoxycholate, Antiport with Bicarbonate | HCO3- [extracellular] + taurodeoxycholate [cytosol] <-> HCO3- [cytosol] + taurodeoxycholate [extracellular] | several | - | - | 9334206
MAR05432: transport of HCO3- and Na+ (cytosol to extracellular) | HCO3- [cytosol] + Na+ [cytosol] -> HCO3- [extracellular] + Na+ [extracellular] | several | - | SLC4A7 | -
MAR10156: transport of 5beta-cholestane-3alpha,7alpha,12alpha,2... (cytosol to extracellular) | 5beta-cholestane-3alpha,7alpha,12alpha,24s,25-pentol [cytosol] + HCO3- [extracellular] <-> 5beta-cholestane-3alpha,7alpha,12alpha,24s,25-pentol [extracellular] + HCO3- [cytosol] | several | - | - | 9334206
MAR05448: transport of HCO3- and Na+ (cytosol to extracellular) | HCO3- [cytosol] + 2 Na+ [cytosol] -> HCO3- [extracellular] + 2 Na+ [extracellular] | several | - | SLC4A4 or SLC4A5 | 14722772
MAR10362: Malonate Transport, Antiport with Bicarbonate | HCO3- [extracellular] + malonate [cytosol] <-> HCO3- [cytosol] + malonate [extracellular] | several | - | - | 3627105
MAR06096: transport of thyroxine (cytosol to extracellular) | HCO3- [cytosol] + thyroxine [extracellular] -> HCO3- [extracellular] + thyroxine [cytosol] | several | - | SLCO1A2 or SLCO4A1 or SLCO1B1 or SLCO1C1 | -
MAR12143: 12-Dehydrocholic acid transport via bicarbonate countertransport | 12-dehydrocholic acid [extracellular] + HCO3- [cytosol] <-> 12-dehydrocholic acid [cytosol] + HCO3- [extracellular] | several | - | SLCO1B3 or SLCO1B1 or SLC51A or SLC51B | 25210150, 26579438
MAR12142: 12-Dehydrocholic acid ABC bile acid transporter | 12-dehydrocholic acid [cytosol] + ATP [cytosol] + H2O [cytosol] -> 12-dehydrocholic acid [extracellular] + ADP [cytosol] + H+ [cytosol] + Pi [cytosol] | several | - | ABCC2 or ABCB11 or ABCC3 or ABCC4 | 25210150, 26579438, 23506869
MAR12144: 12-Dehydrocholic acid transport via sodium cotransport | 12-dehydrocholic acid [extracellular] + 2 Na+ [extracellular] -> 12-dehydrocholic acid [cytosol] + 2 Na+ [cytosol] | several | - | SLC10A1 or SLC10A2 | 25210150, 26579438
MAR12148: 3-Dehydrochenodeoxycholic acid transport via bicarbonate countertransport | HCO3- [cytosol] + 3-dehydrochenodeoxycholic acid [extracellular] <-> HCO3- [extracellular] + 3-dehydrochenodeoxycholic acid [cytosol] | several | - | SLCO1B3 or SLCO1B1 or SLC51A or SLC51B | 25210150, 26579438
MAR12151: 3-Dehydrocholic acid transport via bicarbonate countertransport | HCO3- [cytosol] + 3-dehydrocholic acid [extracellular] <-> HCO3- [extracellular] + 3-dehydrocholic acid [cytosol] | several | - | SLCO1B3 or SLCO1B1 or SLC51A or SLC51B | 25210150, 26579438
MAR12155: 3-dehydro-deoxycholic acid transport via bicarbonate countertransport | HCO3- [cytosol] + 3-dehydro-Deoxycholate [extracellular] <-> HCO3- [extracellular] + 3-dehydro-Deoxycholate [cytosol] | several | - | SLCO1B3 or SLCO1B1 or SLC51A or SLC51B | 25210150, 26579438
MAR12159: 3-dehydro-lithocholic acid transport via bicarbonate countertransport | HCO3- [cytosol] + 3-dehydro-Lithocholate [extracellular] <-> HCO3- [extracellular] + 3-dehydro-Lithocholate [cytosol] | several | - | SLCO1B3 or SLCO1B1 or SLC51A or SLC51B | 25210150, 26579438
MAR12162: 7-Dehydrochenodeoxycholic acid transport via bicarbonate countertransport | HCO3- [cytosol] + 7-dehydrochenodeoxycholic acid [extracellular] <-> HCO3- [extracellular] + 7-dehydrochenodeoxycholic acid [cytosol] | several | - | SLCO1B3 or SLCO1B1 or SLC51A or SLC51B | 25210150, 26579438
MAR12165: 7-Dehydrocholic acid transport via bicarbonate countertransport | HCO3- [cytosol] + 7-dehydrocholic acid [extracellular] <-> HCO3- [extracellular] + 7-dehydrocholic acid [cytosol] | several | - | SLCO1B3 or SLCO1B1 or SLC51A or SLC51B | 25210150, 26579438
MAR12172: Cholic acid 3-sulfate transport via bicarbonate countertransport | HCO3- [cytosol] + Cholic acid 3-sulfate [extracellular] <-> HCO3- [extracellular] + Cholic acid 3-sulfate [cytosol] | several | - | SLCO1B3 or SLCO1B1 | 19131563
MAR12182: Chenodeoxycholic acid 3-sulfate transport via bicarbonate countertransport | HCO3- [cytosol] + sulfochenodeoxycholate [extracellular] <-> HCO3- [extracellular] + sulfochenodeoxycholate [cytosol] | several | - | SLCO1B3 or SLCO1B1 | 19131563
MAR12185: Coprostanol transport via bicarbonate countertransport | HCO3- [cytosol] + Coprostanol [extracellular] <-> HCO3- [extracellular] + Coprostanol [cytosol] | several | - | SLCO1B3 or SLCO1B1 | 25210150, 26579438
MAR12196: Deoxycholic acid 3-sulfate transport via bicarbonate countertransport | HCO3- [cytosol] + Deoxycholic acid 3-sulfate [extracellular] <-> HCO3- [extracellular] + Deoxycholic acid 3-sulfate [cytosol] | several | - | SLCO1B3 or SLCO1B1 | 19131563
MAR12235: Glycocholic acid 3-sulfate transport via bicarbonate countertransport | HCO3- [cytosol] + Glycocholic acid 3-sulfate [extracellular] <-> HCO3- [extracellular] + Glycocholic acid 3-sulfate [cytosol] | several | - | SLCO1B3 or SLCO1B1 | 19131563
MAR12238: Glycochenodeoxycholic acid 3-sulfate via bicarbonate countertransport | HCO3- [cytosol] + Glycochenodeoxycholic acid 3-sulfate [extracellular] <-> HCO3- [extracellular] + Glycochenodeoxycholic acid 3-sulfate [cytosol] | several | - | SLCO1B3 or SLCO1B1 | 19131563
MAR12241: Glycodeoxycholic acid 3-sulfate via bicarbonate countertransport | HCO3- [cytosol] + Glycodeoxycholic acid 3-sulfate [extracellular] <-> HCO3- [extracellular] + Glycodeoxycholic acid 3-sulfate [cytosol] | several | - | SLCO1B3 or SLCO1B1 | 19131563
MAR12244: Glycoursodeoxycholic acid 3-sulfate via bicarbonate countertransport | HCO3- [cytosol] + Glycoursodeoxycholic acid 3-sulfate [extracellular] <-> HCO3- [extracellular] + Glycoursodeoxycholic acid 3-sulfate [cytosol] | several | - | SLCO1B3 or SLCO1B1 | 19131563
MAR12263: hyocholic acid transport via bicarbonate countertransport | HCO3- [cytosol] + hyocholic acid [extracellular] <-> HCO3- [extracellular] + hyocholic acid [cytosol] | several | - | SLCO1B3 or SLCO1B1 or SLC51A or SLC51B | 25210150, 26579438
MAR12267: Isochenodeoxycholic acid transport via bicarbonate countertransport | HCO3- [cytosol] + isochenodeoxycholic acid [extracellular] <-> HCO3- [extracellular] + isochenodeoxycholic acid [cytosol] | several | - | SLCO1B3 or SLCO1B1 or SLC51A or SLC51B | 25210150, 26579438
MAR12270: Isocholic acid transport via bicarbonate countertransport | HCO3- [cytosol] + isocholic acid [extracellular] <-> HCO3- [extracellular] + isocholic acid [cytosol] | several | - | SLCO1B3 or SLCO1B1 or SLC51A or SLC51B | 25210150, 26579438
MAR12281: Lithocholic acid 3-sulfate transport via bicarbonate countertransport | HCO3- [cytosol] + Lithocholic acid 3-sulfate [extracellular] <-> HCO3- [extracellular] + Lithocholic acid 3-sulfate [cytosol] | several | - | SLCO1B3 or SLCO1B1 | 19131563
MAR12285: Taurocholic acid 3-sulfate transport via bicarbonate countertransport | HCO3- [cytosol] + Taurocholic acid 3-sulfate [extracellular] <-> HCO3- [extracellular] + Taurocholic acid 3-sulfate [cytosol] | several | - | SLCO1B3 or SLCO1B1 | 19131563
MAR12288: Taurochenodeoxycholic acid 3-sulfate transport via bicarbonate countertransport | HCO3- [cytosol] + Taurochenodeoxycholic acid 3-sulfate [extracellular] <-> HCO3- [extracellular] + Taurochenodeoxycholic acid 3-sulfate [cytosol] | several | - | SLCO1B3 or SLCO1B1 | 19131563
MAR12292: Taurodeoxycholic acid 3-sulfate transport via bicarbonate countertransport | HCO3- [cytosol] + Taurodeoxycholic acid 3-sulfate [extracellular] <-> HCO3- [extracellular] + Taurodeoxycholic acid 3-sulfate [cytosol] | several | - | SLCO1B3 or SLCO1B1 | 19131563
MAR12295: taurohyocholic acid transport via bicarbonate countertransport | HCO3- [cytosol] + taurohyocholic acid [extracellular] <-> HCO3- [extracellular] + taurohyocholic acid [cytosol] | several | - | SLCO1B3 or SLCO1B1 or SLC51A or SLC51B | 25210150, 26579438
MAR12298: Tauroursodeoxycholic acid 3-sulfate transport via bicarbonate countertransport | HCO3- [cytosol] + Tauroursodeoxycholic acid 3-sulfate [extracellular] <-> HCO3- [extracellular] + Tauroursodeoxycholic acid 3-sulfate [cytosol] | several | - | SLCO1B3 or SLCO1B1 | 19131563
MAR12301: Ursocholic acid transport via bicarbonate countertransport | HCO3- [cytosol] + ursocholic acid [extracellular] <-> HCO3- [extracellular] + ursocholic acid [cytosol] | several | - | SLCO1B3 or SLCO1B1 or SLC51A or SLC51B | 25210150, 26579438
MAR12304: Ursodeoxycholic acid 3-sulfate transport via bicarbonate countertransport | HCO3- [cytosol] + Ursodeoxycholic acid 3-sulfate [extracellular] <-> HCO3- [extracellular] + Ursodeoxycholic acid 3-sulfate [cytosol] | several | - | SLCO1B3 or SLCO1B1 | 19131563
MAR12306: Ursodeoxycholic acid transport via bicarbonate countertransport | HCO3- [cytosol] + ursodeoxycholate [extracellular] <-> HCO3- [extracellular] + ursodeoxycholate [cytosol] | several | - | SLCO1B3 or SLCO1B1 or SLC51A or SLC51B | 25210150, 26579438
MAR10453: Transport of Bile Acid, Ursodeoxycholate, Active Transport | ATP [cytosol] + H2O [cytosol] + ursodeoxycholate [cytosol] -> ADP [cytosol] + H+ [cytosol] + Pi [cytosol] + ursodeoxycholate [extracellular] | several | - | ABCC2 or ABCB11 or ABCC3 or ABCC4 | 19498215
MAR12307: Ursodeoxycholic acid transport via sodium cotransport | 2 Na+ [extracellular] + ursodeoxycholate [extracellular] -> 2 Na+ [cytosol] + ursodeoxycholate [cytosol] | several | - | SLC10A1 or SLC10A2 | 25210150, 26579438
MAR12303: Ursodeoxycholic acid 3-sulfate ABC bile acid transporter | ATP [cytosol] + H2O [cytosol] + Ursodeoxycholic acid 3-sulfate [cytosol] -> ADP [cytosol] + H+ [cytosol] + Pi [cytosol] + Ursodeoxycholic acid 3-sulfate [extracellular] | several | - | ABCC2 or ABCC3 or ABCG2 or ABCC4 | 19131563, 25210150
MAR12300: Ursocholic acid ABC bile acid transporter | ATP [cytosol] + H2O [cytosol] + ursocholic acid [cytosol] -> ADP [cytosol] + H+ [cytosol] + Pi [cytosol] + ursocholic acid [extracellular] | several | - | ABCC2 or ABCB11 or ABCC3 or ABCC4 | 25210150, 26579438, 23506869
MAR12302: Ursocholic acid transport via sodium cotransport | 2 Na+ [extracellular] + ursocholic acid [extracellular] -> 2 Na+ [cytosol] + ursocholic acid [cytosol] | several | - | SLC10A1 or SLC10A2 | 25210150, 26579438
MAR12297: Tauroursodeoxycholic acid 3-sulfate ABC bile acid transporter | ATP [cytosol] + H2O [cytosol] + Tauroursodeoxycholic acid 3-sulfate [cytosol] -> ADP [cytosol] + H+ [cytosol] + Pi [cytosol] + Tauroursodeoxycholic acid 3-sulfate [extracellular] | several | - | ABCC2 or ABCC3 or ABCG2 or ABCC4 | 19131563, 25210150